One subsystem of AGORA2 Escherichia coli KTE150, a genome-scale metabolic model of Escherichia coli KTE150, version 2.01: 20 reactions and 26 genes.

1. 3-deoxy-D-arabino-heptulosonate 7-phosphate synthetase, EC 4.1.2.15
   D-Erythrose 4-phosphate + H2O + Phosphoenolpyruvate => 2-Dehydro-3-deoxy-D-arabino-heptonate 7-phosphate + phosphate  (cytosol)
   Genes: unknown gene and (WK9_RS09685 or WK9_RS18550 or WK9_RS14180) and unknown gene

2. 3-dehydroquinate synthase, EC 4.2.3.4
   2-Dehydro-3-deoxy-D-arabino-heptonate 7-phosphate => 3-Dehydroquinate + phosphate  (cytosol)
   Genes: WP_000439850.1 or WK9_RS05780

3. 3-dehydroquinate dehydratase, irreversible, EC 4.2.1.10
   3-Dehydroquinate => 3-Dehydroshikimate + H2O  (cytosol)
   Genes: WK9_RS14235

4. shikimate dehydrogenase, EC 1.1.1.25
   3-Dehydroshikimate + H+ + NADPH <=> NADP+ + Shikimate  (cytosol)
   Genes: WK9_RS06300 or WK9_RS14240 or WP_000038461.1 or WP_001525795.1 or WP_000383457.1

5. shikimate:NAD+ 3-oxidoreductase
   NAD+ + Shikimate <=> 3-Dehydroshikimate + H+ + NADH  (cytosol)
   Genes: WP_000383457.1

6. shikimate kinase, EC 2.7.1.71
   ATP + Shikimate => ADP + H+ + Shikimate 5-phosphate  (cytosol)
   Genes: 1169392.3.3579_1.peg

7. 3-phosphoshikimate 1-carboxyvinyltransferase, EC 2.5.1.19
   Phosphoenolpyruvate + Shikimate 5-phosphate <=> 5-O-(1-Carboxyvinyl)-3-phosphoshikimate + phosphate  (cytosol)
   Genes: 1169392.3.1111.peg

8. chorismate synthase, EC 4.2.3.5
   5-O-(1-Carboxyvinyl)-3-phosphoshikimate => chorismate + phosphate  (cytosol)
   Genes: 1169392.3.2513_9.peg

9. chorismate mutase, EC 5.4.99.5
   chorismate => Prephenate  (cytosol)
   Genes: 1169392.3.2763_10_13.peg or 1169392.3.2764_10_23.peg

10. L-arogenate aminotransferase
   L-Arogenate + 2-Oxoglutarate <=> L-glutamate + Prephenate  (cytosol)
   Genes: WK9_RS07245 or WP_001297164.1

11. Phenylalanine Transaminase, EC 2.6.1.1, 2.6.1.42, 2.6.1.5, 2.6.1.57, 2.6.1.58, 2.6.1.9
   2-Oxoglutarate + L-phenylalanine <=> L-glutamate + keto-phenylpyruvate  (cytosol)
   Genes: 1169392.3.1131_16_21.peg or 1169392.3.1131_16_21.peg or 1169392.3.1607_21.peg or 1169392.3.2205_20.peg or 1169392.3.4334_16.peg or 1169392.3.4645_21.peg

12. Phenylpyruvate:Oxygen Oxidoreductase (Hydroxylating, Decarboxylating), EC 1.13.11.27
   O2 + keto-phenylpyruvate => 2-Hydroxyphenylacetate + CO2  (cytosol)
   Genes: WK9_RS01300 or WK9_RS01300

13. L-arogenate:2-oxoglutarate aminotransferase, EC 2.6.1.57
   L-Arogenate + Oxaloacetate <=> L-aspartate + Prephenate  (cytosol)
   Genes: 1169392.3.1131_16_21.peg or 1169392.3.1131_16_21.peg or 1169392.3.1607_21.peg or 1169392.3.2205_20.peg or 1169392.3.4334_16.peg or 1169392.3.4645_21.peg

14. prephenate dehydratase, EC 4.2.1.51
   H+ + Prephenate => CO2 + H2O + keto-phenylpyruvate  (cytosol)
   Genes: 1169392.3.2763_10_13.peg

15. L-quinate:NADP+ 3-oxidoreductase
   NADP+ + Quinate <=> 3-Dehydroquinate + H+ + NADPH  (cytosol)
   Genes: WP_000383457.1

16. Quinate:NAD+ 5-oxidoreductase
   NAD+ + Quinate <=> 3-Dehydroquinate + H+ + NADH  (cytosol)
   Genes: WP_000383457.1

17. Phenylacetate Coenzyme A Ligase, EC 6.2.1.30
   ATP + CoA + phenylacetate => AMP + phenylacetyl-CoA(4-) + Diphosphate  (cytosol)

18. predicted multicomponent oxygenase/reductase subunit for phenylacetic acid degradation, EC 1.14.13.149
   H2O + O2 + phenylacetyl-CoA(4-) => cis-dihydrodiol derivative of phenylacetyl-CoA  (cytosol)

19. Beta-ketoadipyl-CoA thiolase, EC 2.3.1.16
   CoA + cis-dihydrodiol derivative of phenylacetyl-CoA + H2O => Acetyl-CoA + 3-hydroxyadipyl-CoA  (cytosol)

20. L-Phenylalanine Carboxy-Lyase, EC 4.1.1.28, 4.1.1.53
   H+ + L-phenylalanine => CO2 + 2-phenylethanamine  (cytosol)
   Genes: WK9_RS02685 or WP_001005579.1

Genes: 1169392.3.2763_10_13.peg, 1169392.3.2764_10_23.peg, 1169392.3.2513_9.peg, WK9_RS09685, WK9_RS18550, WK9_RS14180, WP_000439850.1, WK9_RS05780, WK9_RS14235, WK9_RS07245, WP_001297164.1, 1169392.3.1131_16_21.peg, 1169392.3.1607_21.peg, 1169392.3.2205_20.peg, 1169392.3.4334_16.peg, 1169392.3.4645_21.peg, WK9_RS02685, WP_001005579.1, WK9_RS01300, 1169392.3.1111.peg, WP_000383457.1, WK9_RS06300, WK9_RS14240, WP_000038461.1, WP_001525795.1, 1169392.3.3579_1.peg

Subsystem: Phenylalanine metabolism